Pantothenate and CoA Biosynthesis in Helicobacter pylori 26695
Subsystem of iIT341 (areias03/tmCOM), a genome-scale metabolic model of Helicobacter pylori 26695. It holds 11 reactions and 6 genes.

1. Acyl Carrier Protein Synthase (ACPS), EC 3, 3.6.1.-
   CoA + H2O → 2 H+ + Adenosine 3',5'-bisphosphate + Pantetheine 4'-phosphate  (cytosol)
   Genes: HP0808

2. pantetheine-phosphate adenylyltransferase (PTPATi), EC 2.7.7.3
   H+ + ATP + Pantetheine 4'-phosphate → Diphosphate + Dephospho-CoA  (cytosol)
   Genes: HP1475

3. dephospho-CoA kinase (DPCOAK), EC 2.7.1.24
   Dephospho-CoA + ATP → H+ + CoA + ADP  (cytosol)
   Genes: HP0831

4. _3',5'-bisphosphate nucleotidase (BPNT), EC 3.1.3.7
   Adenosine 3',5'-bisphosphate + H2O → AMP + Phosphate  (cytosol)

5. _3-methyl-2-oxobutanoate hydroxymethyltransferase (MOHMT), EC 2.1.2.11
   3-Methyl-2-oxobutanoate + H2O + 5,10-Methylenetetrahydrofolate → 5,6,7,8-Tetrahydrofolate + 2-Dehydropantoate  (cytosol)
   Genes: HP1058

6. _2-dehydropantoate 2-reductase (DPR), EC 1.1.1.169
   H+ + NADPH + 2-Dehydropantoate → NADP+ + (R)-Pantoate  (cytosol)

7. pantothenate synthase (PANTS), EC 6.3.2.1
   (R)-Pantoate + ATP + beta-Alanine → AMP + (R)-Pantothenate + Diphosphate + H+  (cytosol)
   Genes: HP0006

8. pantothenate kinase (PNTK), EC 2.7.1.33
   (R)-Pantothenate + ATP → H+ + D-4'-Phosphopantothenate + ADP  (cytosol)

9. phosphopantothenate-cysteine ligase (PPNCL2), EC 6.3.2.5
   CTP + L-Cysteine + D-4'-Phosphopantothenate → Diphosphate + N-((R)-4-Phosphopantothenoyl)-L-cysteine + H+ + CMP  (cytosol)

10. phosphopantothenoylcysteine decarboxylase (PPCDC), EC 4.1.1.36
   N-((R)-4-Phosphopantothenoyl)-L-cysteine + H+ → Pantetheine 4'-phosphate + CO2  (cytosol)

11. aspartate 1-decarboxylase (ASP1DC), EC 4.1.1.11
   H+ + L-Aspartate → beta-Alanine + CO2  (cytosol)
   Genes: HP0034